One subsystem of Path2Models BMID000000142705, a genome-scale metabolic model of Bifidobacterium longum subsp. longum F8: 17 reactions and 19 genes.
The model assigns no subsystems; reactions are grouped by the KEGG pathway of their KEGG reaction, so a group may be only a fragment of its pathway. Arrows are two-way because the pipeline did not curate directions.

1. 10-Formyltetrahydrofolate:L-methionyl-tRNA N-formyltransferase, EC 2.1.2.9
   (6S)-5,6,7,8-tetrahydrofolate + N-formylmethionyl-tRNA(fMet) <=> 10-formyltetrahydrofolate(2-) + Met-tRNA(Met)  (intracellular)
   Genes: BIL_01890
   KEGG R03940

2. L-Cysteine:tRNA(Cys) ligase (AMP-forming), EC 6.1.1.16
   H(+) + ATP + L-cysteine zwitterion + tRNA(Cys) <=> diphosphate(3-) + AMP + L-cysteinyl-tRNA(Cys)  (intracellular)
   Genes: BIL_15610
   KEGG R03650

3. L-glutamate:tRNA(Glu) ligase (AMP-forming), EC 6.1.1.17, 6.1.1.24
   ATP + L-glutamate + tRNA(Glu) <=> diphosphate(3-) + AMP + L-glutamyl-tRNA(Glu)  (intracellular)
   Genes: BIL_05580 or BIL_17780
   KEGG R05578

4. Glu-tRNA(Gln):L-glutamine amido-ligase(ADP-forming), EC 6.3.5.7
   H2O + ATP + L-glutamine zwitterion + L-glutamyl-tRNA(Glu) <=> 2 H(+) + ADP + L-glutamate + Gln-tRNA(Gln) + phosphate  (intracellular)
   Genes: BIL_17200 or BIL_17210 or BIL_17220
   KEGG R03905

5. Asp-tRNA(Asn):L-glutamine amido-ligase (ADP-forming), EC 6.3.5.6
   H2O + ATP + L-glutamine zwitterion + L-aspartyl-tRNA(Asn) <=> 2 H(+) + ADP + L-glutamate + Asn-tRNA(Asn) + phosphate  (intracellular)
   Genes: BIL_17200 or BIL_17210 or BIL_17220
   KEGG R04212

6. L-Phenylalanine:tRNA(Ala) ligase (AMP-forming), EC 6.1.1.20
   H(+) + diphosphate(3-) + AMP + L-phenylalanyl-tRNA(Phe) <=> ATP + tRNA(Phe) + L-phenylalanine  (intracellular)
   Genes: BIL_12940 or BIL_12950
   KEGG R03660

7. L-Arginine:tRNA(Arg) ligase (AMP-forming), EC 6.1.1.19
   2 H(+) + diphosphate(3-) + AMP + Arg-tRNA(Arg) <=> ATP + L-argininium(1+) + tRNA(Arg)  (intracellular)
   Genes: BIL_05370
   KEGG R03646

8. L-Serine:tRNA(Ser) ligase (AMP-forming), EC 6.1.1.11
   H(+) + diphosphate(3-) + AMP + L-seryl-tRNA(Ser) <=> ATP + L-serine + tRNA(Ser)  (intracellular)
   Genes: BIL_03820
   KEGG R03662

9. L-serine:tRNASec ligase (AMP-forming), EC 6.1.1.11
   H(+) + ATP + L-serine + tRNA(Sec) <=> diphosphate(3-) + AMP + L-seryl-tRNA(Sec)  (intracellular)
   Genes: BIL_03820
   KEGG R08218

10. L-Valine:tRNAVal ligase (AMP-forming), EC 6.1.1.9
   H(+) + diphosphate(3-) + AMP + L-valyl-tRNA(Val) <=> L-valine zwitterion + ATP + tRNA(Val)  (intracellular)
   Genes: BIL_17110
   KEGG R03665

11. L-Alanine:tRNA(Ala) ligase (AMP-forming), EC 6.1.1.7
   H(+) + diphosphate(3-) + AMP + Ala-tRNA(Ala) <=> ATP + L-alanine zwitterion + tRNA(Ala)  (intracellular)
   Genes: BIL_11000
   KEGG R03038

12. L-Lysine:tRNALys ligase (AMP-forming), EC 6.1.1.6
   H(+) + ATP + L-lysinium(1+) + MNXM95609 <=> diphosphate(3-) + AMP + L-lysyl-tRNA(Lys)  (intracellular)
   Genes: BIL_03650
   KEGG R03658

13. L-Leucine:tRNA(Leu) ligase (AMP-forming), EC 6.1.1.4
   H(+) + diphosphate(3-) + AMP + Leu-tRNA(Leu) <=> L-leucine zwitterion + ATP + tRNA(Leu)  (intracellular)
   Genes: BIL_08230
   KEGG R03657

14. L-Threonine:tRNA(Thr) ligase (AMP-forming), EC 6.1.1.3
   H(+) + diphosphate(3-) + AMP + L-threonyl-tRNA(Thr) <=> L-threonine zwitterion + ATP + tRNA(Thr)  (intracellular)
   Genes: BIL_09420
   KEGG R03663

15. L-Tryptophan -tRNA(Trp) ligase (AMP-forming), EC 6.1.1.2
   H(+) + diphosphate(3-) + AMP + L-tryptophyl-tRNA(Trp) <=> ATP + tRNA(Trp) + L-tryptophan zwitterion  (intracellular)
   Genes: BIL_19090
   KEGG R03664

16. L-Tyrosine:tRNA(Tyr) ligase (AMP-forming), EC 6.1.1.1
   H(+) + diphosphate(3-) + AMP + L-tyrosyl-tRNA(Tyr) <=> ATP + L-tyrosine zwitterion + tRNA(Tyr)  (intracellular)
   Genes: BIL_12780
   KEGG R02918

17. L-proline:tRNA(Pro) ligase (AMP-forming), EC 6.1.1.15
   H(+) + diphosphate(3-) + AMP + L-prolyl-tRNA(Pro) <=> L-proline + ATP + tRNA(Pro)  (intracellular)
   Genes: BIL_02530
   KEGG R03661

Genes: BIL_01890, BIL_05580, BIL_17780, BIL_12940, BIL_12950, BIL_05370, BIL_15610, BIL_03820, BIL_17110, BIL_11000, BIL_03650, BIL_08230, BIL_09420, BIL_19090, BIL_12780, BIL_02530, BIL_17200, BIL_17210, BIL_17220

Subsystem: Aminoacyl-tRNA biosynthesis